SRR9220387.asm1 (Gibbons-Lab/2021_microbiome_course_data): Fatty acid synthesis
Organism: an organism or community that the file does not name
4 reactions and 7 genes.
The model file names no subsystems; reactions are grouped by the subsystem or pathway that their identifiers have in BiGG, VMH, KEGG or MetaCyc, so a group may be only a fragment of its pathway.

1. Fatty acid biosynthesis (n-C14:1) (FASC141ACP)
   Dodecanoyl-ACP (n-C12:0ACP) + 2 H+ + Malonyl-[acyl-carrier protein] + NADPH → Acyl carrier protein + CO2 + H2O + NADP+ + Cis-tetradec-7-enoyl-[acyl-carrier protein] (n-C14:1)  (cytosol)
   Genes: (k141_141_40 and k141_16_58 and k141_16_61) or (k141_141_40 and k141_16_58 and k141_16_60 and k141_16_61)

2. B-ketoacyl synthetase (octadecanoate) (KAS13), EC 2.3.1.41
   Acetyl-CoA + 23 H+ + 8 Malonyl CoA + 16 NADPH → 8 CO2 + 9 CoA + 7 H2O + 16 NADP+ + Octadecanoate (n-C18:0)  (cytosol)
   Genes: (k141_16_58 and k141_16_60 and k141_16_61 and k141_16_62 and k141_96_53) or (k141_141_40 and k141_16_58 and k141_16_60 and k141_16_61 and k141_16_62 and k141_48_97)

3. B-ketoacyl synthetase (n-C18:1) (KAS17)
   Acetyl-CoA + 22 H+ + 8 Malonyl CoA + 15 NADPH → 8 CO2 + 9 CoA + 7 H2O + 15 NADP+ + Octadecenoate (n-C18:1)  (cytosol)
   Genes: (k141_16_58 and k141_16_60 and k141_16_61 and k141_16_62 and k141_96_53) or (k141_141_40 and k141_16_58 and k141_16_60 and k141_16_61 and k141_16_62 and k141_48_97)

4. B-ketoacyl synthetase (n-C16:1) (KAS7)
   Acetyl-CoA + 19 H+ + 7 Malonyl CoA + 13 NADPH → 7 CO2 + 8 CoA + 6 H2O + Hexadecenoate (n-C16:1) + 13 NADP+  (cytosol)
   Genes: (k141_16_58 and k141_16_60 and k141_16_61 and k141_16_62 and k141_96_53) or (k141_141_40 and k141_16_58 and k141_16_60 and k141_16_61 and k141_16_62 and k141_48_97)